Galactose metabolism in Thiobacillus denitrificans (strain ATCC 25259)
Subsystem of Path2Models BMID000000140275, a genome-scale metabolic model of Thiobacillus denitrificans (strain ATCC 25259). It holds 12 reactions and 12 genes.
The model assigns no subsystems; reactions are grouped by the KEGG pathway of their KEGG reaction, so a group may be only a fragment of its pathway. Arrows are two-way because the pipeline did not curate directions.

1. alpha-D-Glucose 1-phosphate 1,6-phosphomutase (MNXR34277_i), EC 5.4.2.10, 5.4.2.2, 5.4.2.5, 5.4.2.6, 5.4.2.8
   alpha-D-glucose 6-phosphate(2-) ⇌ alpha-D-glucose 1-phosphate(2-)  (intracellular)
   Genes: Tbd_2138 or MetaCyc_GHWG_2186_MONOMER
   KEGG R00959

2. UTP:alpha-D-glucose-1-phosphate uridylyltransferase (MNXR37123_i), EC 2.7.7.9
   H(+) + diphosphate(3-) + UDP-D-glucose(2-) ⇌ H(+) + UTP (3-) + alpha-D-glucose 1-phosphate(2-)  (intracellular)
   Genes: Tbd_0625 or MetaCyc_GHWG_640_MONOMER
   KEGG R00289

3. UDP-glucose:alpha-D-galactose-1-phosphate uridylyltransferase (MNXR56013_i), EC 2.7.7.12
   alpha-D-galactose 1-phosphate(2-) + UDP-D-glucose(2-) ⇌ alpha-D-glucose 1-phosphate(2-) + UDP-alpha-D-galactose  (intracellular)
   Genes: Tbd_0601 or MetaCyc_GHWG_615_MONOMER
   KEGG R00955

4. UDP-glucose 4-epimerase (MNXR55998_i), EC 5.1.3.2
   UDP-D-glucose(2-) ⇌ UDP-alpha-D-galactose  (intracellular)
   Genes: Tbd_1774 or Tbd_2064 or MetaCyc_GHWG_1916_MONOMER or MetaCyc_GHWG_1816_MONOMER
   KEGG R00291

5. UTP:alpha-D-galactose-1-phosphate uridylyltransferase (MNXR55540_i), EC 2.7.7.10
   H(+) + diphosphate(3-) + UDP-alpha-D-galactose ⇌ H(+) + UTP (3-) + alpha-D-galactose 1-phosphate(2-)  (intracellular)
   Genes: Tbd_0601 or MetaCyc_GHWG_615_MONOMER
   KEGG R00502

6. UTP:D-Tagatose 6-phosphate 1-phosphotransferase (MNXR59464_i), EC 2.7.1.11
   2 H(+) + D-tagatose 1,6-bisphosphate + UDP ⇌ UTP (3-) + D-tagatofuranose 6-phosphate(2-)  (intracellular)
   Genes: Tbd_1502
   KEGG R03238

7. ATP:D-tagatose-6-phosphate 1-phosphotransferase (MNXR4173_i), EC 2.7.1.11, 2.7.1.144, 2.7.1.145, 2.7.1.56
   H(+) + D-tagatose 1,6-bisphosphate + ADP ⇌ ATP + D-tagatofuranose 6-phosphate(2-)  (intracellular)
   Genes: Tbd_1502
   KEGG R03236

8. CTP:D-Tagatose 6-phosphate 1-phosphotransferase (MNXR59463_i), EC 2.7.1.11
   2 H(+) + D-tagatose 1,6-bisphosphate + CDP ⇌ CTP(3-) + D-tagatofuranose 6-phosphate(2-)  (intracellular)
   Genes: Tbd_1502
   KEGG R03237

9. ITP:D-Tagatose 6-phosphate 1-phosphotransferase (MNXR59465_i), EC 2.7.1.11
   2 H(+) + D-tagatose 1,6-bisphosphate + IDP ⇌ ITP(3-) + D-tagatofuranose 6-phosphate(2-)  (intracellular)
   Genes: Tbd_1502
   KEGG R03239

10. UDP-D-galactopyranose furanomutase (MNXR55999_i), EC 5.4.99.9
   UDP-alpha-D-galactose ⇌ UDP-alpha-D-galactofuranose  (intracellular)
   KEGG R00505

11. ATP:alpha-D-glucose 6-phosphotransferase (MNXR14890_i), EC 2.7.1.1, 2.7.1.2
   H(+) + alpha-D-glucose 6-phosphate(2-) + ADP ⇌ ATP + alpha-D-glucose  (intracellular)
   Genes: Tbd_2062
   KEGG R01786

12. alpha-D-Glucose 6-phosphate phosphohydrolase (MNXR14892_i), EC 3.1.3.9
   H2O + alpha-D-glucose 6-phosphate(2-) ⇌ phosphate + alpha-D-glucose  (intracellular)
   Genes: Tbd_2062
   KEGG R01788